Cardiolipin Biosynthesis CL(a-13:0/i-15:0/i-19:0/a-15:0)[rac] (SMP0396819)

Organism: Homo sapiens
Category: Metabolite Pathway / Metabolic

Summary:
Cardiolipin (CL) is an important component of the inner mitochondrial membrane where it constitutes about 20% of the total lipid composition. It is essential for the optimal function of numerous enzymes that are involved in mitochondrial energy metabolism (Wikipedia). Cardiolipin biosynthesis occurs mainly in the mitochondria, but there also exists an alternative synthesis route for CDP-diacylglycerol that takes place in the endoplasmic reticulum. This second route may supplement this pathway. All membrane-localized enzymes are coloured dark green in the image. First, dihydroxyacetone phosphate (or glycerone phosphate) from glycolysis is used by the cytosolic enzyme glycerol-3-phosphate dehydrogenase [NAD(+)] to synthesize sn-glycerol 3-phosphate. Second, the mitochondrial outer membrane enzyme glycerol-3-phosphate acyltransferase esterifies an acyl-group to the sn-1 position of sn-glycerol 3-phosphate to form 1-acyl-sn-glycerol 3-phosphate (lysophosphatidic acid or LPA). Third, the enzyme 1-acyl-sn-glycerol-3-phosphate acyltransferase converts LPA into phosphatidic acid (PA or 1,2-diacyl-sn-glycerol 3-phosphate) by esterifying an acyl-group to the sn-2 position of the glycerol backbone. PA is then transferred to the inner mitochondrial membrane to continue cardiolipin synthesis. Fourth, magnesium-dependent phosphatidate cytidylyltransferase catalyzes the conversion of PA into CDP-diacylglycerol. Fifth, CDP-diacylglycerol--glycerol-3-phosphate 3-phosphatidyltransferase synthesizes phosphatidylglycerophosphate (PGP). Sixth, phosphatidylglycerophosphatase and protein-tyrosine phosphatase dephosphorylates PGP to form phosphatidylglycerol (PG). Last, cardiolipin synthase catalyzes the synthesis of cardiolipin by transferring a phosphatidyl group from a second CDP-diacylglycerol to PG. It requires a divalent metal cation cofactor.

Proteins:
Glycerol-3-phosphate dehydrogenase [NAD(+)], cytoplasmic (GPD1, P21695); 1-Acyl-sn-glycerol-3-phosphate acyltransferase epsilon (AGPAT5, Q9NUQ2); Phosphatidate cytidylyltransferase 2 (CDS2, O95674); CDP-diacylglycerol--glycerol-3-phosphate 3-phosphatidyltransferase, mitochondrial (PGS1, Q32NB8); Phosphatidylglycerophosphatase and protein-tyrosine phosphatase 1 (PTPMT1, Q8WUK0); Cardiolipin synthase (CRLS1, Q9UJA2); Glycerol-3-phosphate acyltransferase

Genes in the diagram:
GPAM

Metabolites:
Anteisotridecanoyl-CoA; CDP-DG(a-13:0/i-15:0); CDP-DG(i-19:0/a-15:0); Coenzyme A; Cytidine monophosphate; Cytidine triphosphate; Dihydroxyacetone phosphate; Glycerol 3-phosphate; Hydrogen Ion; Isopentadecanoyl-CoA; LysoPA(a-13:0/0:0); NAD; NADH; PA(a-13:0/i-15:0); PG(16:0/16:0); PGP(a-13:0/i-15:0); Phosphate; Pyrophosphate; Water

Reactions among these elements:
1. Dihydroxyacetone phosphate + NADH => Glycerol 3-phosphate + NAD; catalysed by Glycerol-3-phosphate dehydrogenase [NAD(+)], cytoplasmic (GPD1)
2. Anteisotridecanoyl-CoA + Glycerol 3-phosphate => Coenzyme A + LysoPA(a-13:0/0:0); catalysed by Glycerol-3-phosphate acyltransferase (GPAM)
3. LysoPA(a-13:0/0:0) + Isopentadecanoyl-CoA => PA(a-13:0/i-15:0) + Coenzyme A; catalysed by 1-Acyl-sn-glycerol-3-phosphate acyltransferase epsilon (AGPAT5)
4. Cytidine triphosphate + PA(a-13:0/i-15:0) => Pyrophosphate + CDP-DG(a-13:0/i-15:0); catalysed by Phosphatidate cytidylyltransferase 2 (CDS2)
5. CDP-DG(a-13:0/i-15:0) + Glycerol 3-phosphate => PGP(a-13:0/i-15:0) + Cytidine monophosphate; catalysed by CDP-diacylglycerol--glycerol-3-phosphate 3-phosphatidyltransferase, mitochondrial (PGS1)

References:
PMID 16678169, PMID 21173190, PMID 18238778, PMID 24549054, PMID 7772607, PMID 14702039, PMID 17974005